# Ether lipid metabolism - Mycobacterium tuberculosis variant bovis BCG Pasteur 1173P2
KEGG pathway mbb00565
Organism: Mycobacterium tuberculosis variant bovis BCG Pasteur 1173P2 (Prokaryotes > Bacteria > Actinomycetota > Mycobacterium)
The steps and any description are KEGG's general ones. This genome's genes are matched to them by orthology.
Class: Metabolism > Lipid metabolism

Reactions
  O-1-Alk-1-enyl-2-acyl-sn-glycero-3-phosphoethanolamine => 1-Alkenyl-2-acylglycerol. O-1-Alk-1-enyl-2-acyl-sn-glycero-3-phosphoethanolamine + H2O <=> 1-Alkenyl-2-acylglycerol + Ethanolamine phosphate (R07381, EC 3.1.4.3). Catalysed by phospholipase C: plcD (BCG_1794c).
  Acylglycerone phosphate => O-Alkylglycerone phosphate. Acylglycerone phosphate + Long-chain alcohol <=> O-Alkylglycerone phosphate + Long-chain acid anion (R04311, EC 2.5.1.26). Catalysed by alkyldihydroxyacetonephosphate synthase: BCG_2269, agpS (BCG_3132c).
